ARGININE AND PROLINE METABOLISM in an organism or community that the file does not name
Subsystem of Reduced_model_CF_ZeLa_P2_Bio147 (LewisLabUCSD/iCHO3K), a genome-scale metabolic model of an organism or community that the file does not name. It holds 27 reactions and 25 genes.

reaction | equation | compartment | EC | gene rule | PMID
ADMDC: adenosylmethionine decarboxylase | H+ + s-adenosyl-l-methionine → s-adenosylmethioninamine + co2 | cytosol | 4.1.1.50 | Amd1 or LOC100769515 | -
GAUGE-R10107 | l-argininium(1+) + H+ + NADH + o2 ⇌ h2o + NAD+ + n-(omega)-hydroxyarginine | cytosol | - | - | -
HMR_4422: L-Ornithine Carboxy-Lyase (Putrescine-Forming) | H+ + ornithine → co2 + putrescine | extracellular space | - | Odc1 | -
MTAP: 5'-methylthioadenosine phosphorylase | phosphate + 5-methylthioadenosine → 5-methylthio-5-deoxy-d-ribose 1-phosphate + adenine | cytosol | 2.4.2.28 | Mtap | -
MTRI: 5-methylthioribose-1-phosphate isomerase | 5-methylthio-5-deoxy-d-ribose 1-phosphate ⇌ 5-methylthio-5-deoxy-d-ribulose 1-phosphate | cytosol | 5.3.1.23 | Mri1 | -
MDRPD: 5-Methylthio-5-deoxy-D-ribulose 1-phosphate dehydratase | 5-methylthio-5-deoxy-d-ribulose 1-phosphate → h2o + 2,3-diketo-5-methylthio-1-phosphopentane | cytosol | 4.2.1.109 | Apip | -
ENOPH: Enolase-phosphatase E1 | h2o + 2,3-diketo-5-methylthio-1-phosphopentane → H+ + 1,2-dihydroxy-5-(methylthio)pent-1-en-3-one + phosphate | cytosol | 3.1.3.77 | Enoph1 | -
ARD: 1;2-dihydroxy-3-keto-5-methylthiopentene dioxygenase | o2 + 1,2-dihydroxy-5-(methylthio)pent-1-en-3-one → H+ + 2-keto-4-methylthiobutyrate + formate | cytosol | 1.13.11.54 | Adi1 or LOC100754671 | -
UNK2: 2-keto-4-methylthiobutyrate transamination | 2 H+ + l-glutamine + 2-keto-4-methylthiobutyrate → l-glutamate(1-) + l-methionine | cytosol | - | - | -
r0145: L-Arginine, NADPH:Oxygen Oxidoreductase (Nitric-Oxide-Forming) | 2 l-argininium(1+) + 4 o2 + 3 NADPH → 2 l-citrulline + 4 h2o + 3 NADP+ + 2 nitric oxide | cytosol | - | Nos2 or Nos1 or Nos3 | -
SMOX: Spermine oxidase | h2o + o2 + spermine c10h30n4 → hydrogen peroxide + spermidine + beta-aminopropion aldehyde | cytosol | - | Smox | -
RE1234C: Spermidine acetyltransferase | acetyl-coa + spermidine → H+ + CoA + n1-acetylspermidine | cytosol | - | Sat2 or Sat1 | -
G5SADrm: L-glutamate 5-semialdehyde dehydratase, reversible, mitochondrial | l-glutamate 5-semialdehyde → h2o + H+ + 1-pyrroline-5-carboxylate | mitochondrion | - | - | -
P5CRm: pyrroline-5-carboxylate reductase (m) | 2 H+ + NADPH + 1-pyrroline-5-carboxylate → l-proline + NADP+ | mitochondrion | 1.5.1.2 | Pycr1 or Pycr2 | -
HMR_4777: L-Proline, 2-Oxoglutarate:Oxygen Oxidoreductase (4-Hydroxylating) | 2-oxoglutarate + o2 + l-proline → co2 + trans 4 hydroxy l proline c5h9no3 + succinate | mitochondrion | - | P4ha2 or P4ha1 or P4ha3 | -
HPROxm: trans-4-Hydroxy-L-proline:NAD+ 5-oxidoreductase Arginine and proline metabolism EC:1.5.1.2 | NAD+ + trans 4 hydroxy l proline c5h9no3 ⇌ 2 H+ + NADH + l 1 pyrroline 3 hydroxy 5 carboxylate c5h6no3 | mitochondrion | 1.5.1.12, 1.5.1.2 | Pycr1 or Pycr2 | -
HPROym: trans-4-Hydroxy-L-proline:NAD+ 5-oxidoreductase Arginine and proline metabolism EC:1.5.1.2 | trans 4 hydroxy l proline c5h9no3 + NADP+ ⇌ 2 H+ + l 1 pyrroline 3 hydroxy 5 carboxylate c5h6no3 + NADPH | mitochondrion | 1.5.1.12, 1.5.1.2 | Pycr1 or Pycr2 | -
r0686: L-1-Pyrroline-3-hydroxy-5-carboxylate:NADP+ oxidoreductase Arginine and proline metabolism EC:1.5.1.12 | 2 h2o + l 1 pyrroline 3 hydroxy 5 carboxylate c5h6no3 + NADP+ ⇌ H+ + l erythro 4 hydroxyglutamate c5h8no5 + NADPH | mitochondrion | 1.2.1.88 | Aldh4a1 | -
EHGLAT2m: L-erythro-4-Hydroxyglutamate:2-oxoglutarate aminotransferase 2, mitochondrial | oxaloacetate + l erythro 4 hydroxyglutamate c5h8no5 → l-aspartate(1-) + 4 hydroxy 2 oxoglutarate c5h4o6 | mitochondrion | - | Got2 | -
DDPGAm: 2-dehydro-3-deoxy-phosphogluconate aldolase, mitochondrial | 4 hydroxy 2 oxoglutarate c5h4o6 ⇌ glyoxylate + pyruvate | mitochondrion | 4.1.3.16, 4.1.3.42 | Hoga1 | -
EHGLATm: L-erythro-4-Hydroxyglutamate:2-oxoglutarate aminotransferase, mitochondrial | 2-oxoglutarate + l erythro 4 hydroxyglutamate c5h8no5 → l-glutamate(1-) + 4 hydroxy 2 oxoglutarate c5h4o6 | mitochondrion | 2.6.1.23 | Got2 | -
P5CRxm: pyrroline-5-carboxylate reductase (m) | 2 H+ + NADH + 1-pyrroline-5-carboxylate → NAD+ + l-proline | mitochondrion | 1.5.1.2, 1.5.99.8 | Pycr1 or Pycr2 | -
HMR_4776: L-Proline, 2-Oxoglutarate:Oxygen Oxidoreductase (4-Hydroxylating) | o2 + 2-oxoglutarate + l-proline → co2 + trans 4 hydroxy l proline c5h9no3 + succinate | cytosol | - | P4ha2 or P4ha1 or P4ha3 | -
r0615: trans-4-Hydroxy-L-proline:NAD+ 5-oxidoreductase Arginine and proline metabolism EC:1.5.1.2 | NAD+ + trans 4 hydroxy l proline c5h9no3 ⇌ 2 H+ + NADH + l 1 pyrroline 3 hydroxy 5 carboxylate c5h6no3 | cytosol | - | Pycr2 or Pycr1 | -
r0617: trans-4-Hydroxy-L-proline:NADP+ 5-oxidoreductase Arginine and proline metabolism EC:1.5.1.2 | NADP+ + trans 4 hydroxy l proline c5h9no3 ⇌ 2 H+ + l 1 pyrroline 3 hydroxy 5 carboxylate c5h6no3 + NADPH | cytosol | - | Pycr2 or Pycr1 | -
P5CR: pyrroline-5-carboxylate reductase | 2 H+ + 1-pyrroline-5-carboxylate + NADPH → NADP+ + l-proline | cytosol | 1.5.1.2 | Pycr2 or Pycr3 | -
PROD2: Proline dehydrogenase | l-proline + FAD → H+ + 1-pyrroline-5-carboxylate + FADH2 | cytosol | 1.5.-.-, 1.5.99.8 | Prodh2 | -

Genes: Amd1, LOC100769515, Adi1, LOC100754671, Hoga1, Got2, Enoph1, Odc1, P4ha2, P4ha1, P4ha3, Pycr1, Pycr2, Apip, Mtap, Mri1, Pycr3, Prodh2, Nos2, Nos1, Nos3, Aldh4a1, Sat2, Sat1, Smox